Path2Models BMID000000142218: Lysine biosynthesis
Organism: Streptococcus pneumoniae SPN994038
14 reactions and 12 genes.
The model assigns no subsystems; reactions are grouped by the KEGG pathway of their KEGG reaction, so a group may be only a fragment of its pathway. Arrows are two-way because the pipeline did not curate directions.

- ATP + L-aspartate(1-) ⇌ 4-phosphonato-L-aspartic acid(2-) + ADP in the intracellular. ATP:L-aspartate 4-phosphotransferase (EC 2.7.2.4), encoded by SPN994038_03940.
- H(+) + 4-phosphonato-L-aspartic acid(2-) + NADPH ⇌ L-aspartate 4-semialdehyde + NADP(+) + phosphate in the intracellular. L-Aspartate-4-semialdehyde:NADP+ oxidoreductase (phosphorylating) (EC 1.2.1.11), encoded by SPN994038_09020.
- H(+) + NADH(2-) + L-aspartate 4-semialdehyde ⇌ L-homoserine zwitterion + NAD(+) in the intracellular. L-Homoserine:NAD+ oxidoreductase (EC 1.1.1.3), encoded by SPN994038_11810.
- H(+) + L-aspartate 4-semialdehyde + NADPH ⇌ L-homoserine zwitterion + NADP(+) in the intracellular. L-homoserine:NADP+ oxidoreductase (EC 1.1.1.3), encoded by SPN994038_11810.
- H(+) + NADPH + (S)-2,3-dihydrodipicolinate ⇌ (S)-2,3,4,5-tetrahydrodipicolinate(2-) + NADP(+) in the intracellular. 2,3,4,5-Tetrahydrodipicolinate:NADP+ oxidoreductase (EC 1.3.1.26), encoded by SPN994038_13540.
- H(+) + NADH(2-) + (S)-2,3-dihydrodipicolinate ⇌ (S)-2,3,4,5-tetrahydrodipicolinate(2-) + NAD(+) in the intracellular. 2,3,4,5-Tetrahydrodipicolinate:NAD+ oxidoreductase (EC 1.3.1.26), encoded by SPN994038_13540.
- H2O + (S)-2,3,4,5-tetrahydrodipicolinate(2-) + succinyl-CoA(5-) ⇌ CoA + L-2-succinylamino-6-oxoheptanedioate(3-) in the intracellular. Succinyl-CoA:2,3,4,5-tetrahydropyridine-2,6-dicarboxylate N-succinyltransferase (EC 2.3.1.117), encoded by SPN994038_18430.
- pyruvate + L-aspartate 4-semialdehyde ⇌ H(+) + H2O + (4S)-4-hydroxy-2,3,4,5-tetrahydro-(2S)-dipicolinate in the intracellular. L-aspartate-4-semialdehyde hydro-lyase [adding pyruvate and cyclizing; (2S,4S)-4-hydroxy-2,3,4,5-tetrahydrodipicolinate-forming] (EC 4.3.3.-, 4.3.3.7), encoded by SPN994038_09030.
- H(+) + UDP-N-acetylmuramoyl-L-alanyl-D-glutamyl-6-carboxy-L-lysyl-D-alanyl-D-alanine + ADP + phosphate ⇌ UDP-N-acetylmuramoyl-L-alanyl-D-gamma-glutamyl-meso-2,6-diaminoheptanedioate(4-) + ATP + D-alanyl-D-alanine in the intracellular. UDP-N-acetylmuramoyl-L-alanyl-D-glutamyl-meso-2,6-diaminoheptanedioate:D-alanyl-D-alanine ligase(ADP-forming) (EC 6.3.2.10, 6.3.2.15), encoded by SPN994038_14530.
- H(+) + UDP-N-acetylmuramoyl-L-alanyl-D-gamma-glutamyl-meso-2,6-diaminoheptanedioate(4-) + ADP + phosphate ⇌ ATP + meso-2,6-diaminopimelic acid dizwitterion + UDP-N-acetylmuramoyl-L-alanyl-D-glutamate(4-) in the intracellular. UDP-N-acetylmuramoyl-L-alanyl-D-glutamate:(L)-meso-2,6-diaminoheptanedioate gamma-ligase (ADP-forming) (EC 6.3.2.13), encoded by SPN994038_13820.
- H(+) + meso-2,6-diaminopimelic acid dizwitterion ⇌ CO(2) + L-lysinium(1+) in the intracellular. meso-2,6-diaminoheptanedioate carboxy-lyase (L-lysine-forming) (EC 4.1.1.20), encoded by SPN994038_17290.
- (S)-2-acetamido-6-oxopimelate(2-) + L-glutamate ⇌ N-acetyl-LL-2,6-diaminopimelate(1-) + 2-oxoglutarate in the intracellular. R04467 (EC 2.6.1.-), encoded by SPN994038_00800.
- acetate + (2S,6S)-2,6-diaminopimelic acid dizwitterion ⇌ N-acetyl-LL-2,6-diaminopimelate(1-) + H2O in the intracellular. N6-Acetyl-LL-2,6-diaminoheptanedioate amidohydrolase (EC 3.5.1.47), encoded by SPN994038_18420.
- succinate(2-) + (2S,6S)-2,6-diaminopimelic acid dizwitterion ⇌ N-(3-carboxylatopropionyl)-LL-2,6-diaminopimelate(2-) + H2O in the intracellular. N-Succinyl-LL-2,6-diaminoheptanedioate amidohydrolase (EC 3.5.1.18), encoded by SPN994038_01860.